Path2Models BMID000000141509: Reactions with no subsystem (part 3 of 4)
Organism: Clostridium thermocellum (strain ATCC 27405 / DSM 1237)
565 reactions and 345 genes.

297. MNXR37108_i, EC 6.3.2.17
   a tetrahydrofolate-glutamate + ATP + L-glutamate ⇌ a tetrahydrofolate-glutamate + ADP + phosphate  (intracellular)

298. MNXR37935_i, EC 6.3.2.17
   a 5,10-methylene-tetrahydrofolate + ATP + L-glutamate ⇌ a 5,10-methylene-tetrahydrofolate + ADP + phosphate  (intracellular)

299. MNXR4115_i, EC 2.1.1.130
   H(+) + precorrin-3A(7-) + S-adenosyl-L-homocysteine ⇌ S-adenosyl-L-methionine + precorrin-2(7-)  (intracellular)

300. MNXR63613_i, EC 4.99.1.3
   4 H(+) + cobalt-precorrin-2 ⇌ precorrin-2(7-) + Co(2+)  (intracellular)

301. MNXR57540_i, EC 2.1.1.228
   H(+) + S-adenosyl-L-homocysteine + N1-methylguanine37 in tRNA ⇌ guanine37 in tRNA + S-adenosyl-L-methionine  (intracellular)
   Genes: MetaCyc_GIW8_795_MONOMER

302. MNXR9218_i, EC 2.1.1.195
   2 H(+) + S-adenosyl-L-homocysteine + cobalt-precorrin-6A ⇌ S-adenosyl-L-methionine + cobalt-precorrin-5B  (intracellular)

303. MNXR9226_i, EC 3.7.1.12
   H2O + cobalt-precorrin-5A ⇌ H(+) + cobalt-precorrin-5B + acetaldehyde  (intracellular)

304. MNXR37817_i, EC 2.1.1.133
   S-adenosyl-L-homocysteine + cobalt-precorrin-5A ⇌ S-adenosyl-L-methionine + cobalt-precorrin-4  (intracellular)

305. MNXR37816_i, EC 2.1.1.131
   H(+) + S-adenosyl-L-methionine + cobalt-precorrin-3 ⇌ S-adenosyl-L-homocysteine + cobalt-precorrin-4  (intracellular)

306. MNXR37815_i, EC 2.1.1.151
   H(+) + S-adenosyl-L-homocysteine + cobalt-precorrin-3 ⇌ S-adenosyl-L-methionine + cobalt-precorrin-2  (intracellular)

307. MNXR20781_i, EC 1.97.1.-
   S-adenosyl-L-methionine + an inactive ribonucleoside triphosphate reductase ⇌ an active ribonucleoside triphosphate reductase + 5'-deoxyadenosine + L-methionine zwitterion  (intracellular)
   Genes: MetaCyc_GIW8_668_MONOMER

308. MNXR63596_i, EC 1.8.4.11
   thioredoxin + a protein-L-methionine-(S)-S-oxide ⇌ thioredoxin disulfide + H2O + L-methionine zwitterion  (intracellular)
   Genes: MetaCyc_GIW8_3102_MONOMER

309. MNXR61744_i, EC 3.4.11.18
   H2O + a protein with N-terminal methionine ⇌ L-methionine zwitterion + a peptide  (intracellular)
   Genes: MetaCyc_GIW8_3037_MONOMER

310. MNXR61783_i, EC 3.4.21.83, 3.4.24.16, 3.4.24.70
   oligopeptide ⇌ a peptide  (intracellular)
   Genes: MetaCyc_GIW8_2529_MONOMER

311. MNXR61801_i, EC 3.4.23.43
   a cleaved type IV prepillin + a peptide ⇌ a type IV prepillin  (intracellular)
   Genes: MetaCyc_GIW8_563_MONOMER or MetaCyc_GIW8_881_MONOMER

312. MNXR61786_i, EC 3.4.21.89
   H2O + a peptide with a leader sequence ⇌ a leader sequence + a peptide  (intracellular)
   Genes: MetaCyc_GIW8_793_MONOMER or MetaCyc_GIW8_3344_MONOMER or MetaCyc_GIW8_366_MONOMER or MetaCyc_GIW8_1385_MONOMER or MetaCyc_GIW8_2140_MONOMER

313. MNXR61742_i, EC 3.4.11.15, 3.4.11.20, 3.4.11.21, 3.4.11.3, 3.4.11.6, 3.4.18.1, 3.4.21.-, 3.4.21.1, 3.4.21.10, 3.4.21.100, 3.4.21.102, 3.4.21.103, 3.4.21.106, 3.4.21.107, 3.4.21.108, 3.4.21.109, 3.4.21.112, 3.4.21.117, 3.4.21.118, 3.4.21.12, 3.4.21.19, 3.4.21.2, 3.4.21.20, 3.4.21.25, 3.4.21.26, 3.4.21.3, 3.4.21.34, 3.4.21.35, 3.4.21.36, 3.4.21.37, 3.4.21.39, 3.4.21.4, 3.4.21.48, 3.4.21.49, 3.4.21.50, 3.4.21.53, 3.4.21.57, 3.4.21.59, 3.4.21.61, 3.4.21.62, 3.4.21.63, 3.4.21.64, 3.4.21.65, 3.4.21.66, 3.4.21.67, 3.4.21.70, 3.4.21.71, 3.4.21.76, 3.4.21.78, 3.4.21.79, 3.4.21.80, 3.4.21.81, 3.4.21.82, 3.4.21.90, 3.4.21.91, 3.4.21.92, 3.4.21.93, 3.4.21.94, 3.4.21.96, 3.4.21.97, 3.4.21.99, 3.4.22.1, 3.4.22.10, 3.4.22.15, 3.4.22.16, 3.4.22.2, 3.4.22.25, 3.4.22.27, 3.4.22.3, 3.4.22.30, 3.4.22.31, 3.4.22.32, 3.4.22.33, 3.4.22.34, 3.4.22.35, 3.4.22.37, 3.4.22.38, 3.4.22.39, 3.4.22.41, 3.4.22.42, 3.4.22.43, 3.4.22.44, 3.4.22.46, 3.4.22.47, 3.4.22.48, 3.4.22.50, 3.4.22.51, 3.4.22.52, 3.4.22.6, 3.4.22.67, 3.4.22.7, 3.4.22.8, 3.4.23.1, 3.4.23.12, 3.4.23.16, 3.4.23.18, 3.4.23.19, 3.4.23.2, 3.4.23.20, 3.4.23.21, 3.4.23.22, 3.4.23.23, 3.4.23.24, 3.4.23.25, 3.4.23.26, 3.4.23.28, 3.4.23.29, 3.4.23.3, 3.4.23.30, 3.4.23.31, 3.4.23.32, 3.4.23.34, 3.4.23.40, 3.4.23.41, 3.4.23.42, 3.4.23.44, 3.4.23.47, 3.4.23.49, 3.4.23.5, 3.4.24.1, 3.4.24.11, 3.4.24.12, 3.4.24.15, 3.4.24.17, 3.4.24.18, 3.4.24.20, 3.4.24.21, 3.4.24.22, 3.4.24.23, 3.4.24.24, 3.4.24.25, 3.4.24.26, 3.4.24.27, 3.4.24.28, 3.4.24.29, 3.4.24.30, 3.4.24.31, 3.4.24.33, 3.4.24.34, 3.4.24.35, 3.4.24.36, 3.4.24.37, 3.4.24.38, 3.4.24.39, 3.4.24.40, 3.4.24.41, 3.4.24.42, 3.4.24.43, 3.4.24.44, 3.4.24.45, 3.4.24.46, 3.4.24.47, 3.4.24.48, 3.4.24.49, 3.4.24.50, 3.4.24.51, 3.4.24.52, 3.4.24.53, 3.4.24.54, 3.4.24.6, 3.4.24.60, 3.4.24.61, 3.4.24.62, 3.4.24.63, 3.4.24.65, 3.4.24.66, 3.4.24.67, 3.4.24.69, 3.4.24.72, 3.4.24.73, 3.4.24.74, 3.4.24.78, 3.4.24.81, 3.4.24.83, 3.4.24.85, 3.4.25.1, 5.3.4.1
   protein polypeptide chain ⇌ a peptide  (intracellular)
   Genes: MetaCyc_GIW8_1918_MONOMER or MetaCyc_GIW8_1993_MONOMER or MetaCyc_GIW8_1075_MONOMER or MetaCyc_GIW8_82_MONOMER or MetaCyc_GIW8_2840_MONOMER or MetaCyc_GIW8_1138_MONOMER or MetaCyc_GIW8_1267_MONOMER or MetaCyc_GIW8_2838_MONOMER or MetaCyc_GIW8_2839_MONOMER

314. MNXR61809_i, EC 3.4.24.57
   H2O + a O-sialoglycoprotein ⇌ a peptide  (intracellular)
   Genes: MetaCyc_GIW8_2841_MONOMER

315. MNXR61739_i, EC 3.4.11.1, 3.4.11.14, 3.4.11.16, 3.4.11.9, 3.4.16.5, 3.4.17.1, 3.4.17.18, 3.4.17.19
   H2O + a peptide ⇌ an L-amino acid + a peptide  (intracellular)
   Genes: MetaCyc_GIW8_754_MONOMER

316. MNXR61750_i, EC 3.4.13.19
   dipeptide ⇌ 2 an L-amino acid  (intracellular)
   Genes: MetaCyc_GIW8_785_MONOMER

317. MNXR37938_i, EC 3.4.19.-
   aspartate(1-) + an L-amino acid ⇌ β-aspartyl dipeptide + H2O  (intracellular)
   Genes: MetaCyc_GIW8_2274_MONOMER

318. MNXR61741_i, EC 3.4.11.-, 3.4.11.13, 3.4.11.22, 3.4.11.23
   H2O + protein polypeptide chain ⇌ an L-amino acid + a peptide  (intracellular)
   Genes: MetaCyc_GIW8_754_MONOMER

319. MNXR61806_i, EC 3.4.24.32, 3.5.1.28
   H2O + peptidoglycan ⇌ N-acetylmuramate + a peptide  (intracellular)
   Genes: MetaCyc_GIW8_2883_MONOMER or MetaCyc_GIW8_2585_MONOMER

320. 2'-Deoxyribonucleoside diphosphate:oxidized-thioredoxin 2'-oxidoreductase (MNXR7457_i), EC 1.17.4.1
   thioredoxin + ribonucleoside diphosphate ⇌ thioredoxin disulfide + H2O + 2'-deoxyribonucleoside diphosphate  (intracellular)
   Genes: MetaCyc_GIW8_52_MONOMER

321. MNXR64198_i
   thioredoxin ⇌ thioredoxin disulfide + 2 e(-)  (intracellular)

322. 2'-Deoxyribonucleoside triphosphate:oxydized-thioredoxin 2'-oxidoreductase (MNXR7456_i), EC 1.17.4.2
   thioredoxin + ribonucleoside triphosphate ⇌ thioredoxin disulfide + H2O + 2'-deoxyribonucleoside triphosphate  (intracellular)
   Genes: MetaCyc_GIW8_667_MONOMER

323. Deoxynucleoside triphosphate:DNA deoxynucleotidyltransferase (MNXR59141_i), EC 2.7.7.31, 2.7.7.49, 2.7.7.7
   2'-deoxyribonucleoside triphosphate + DNA ⇌ diphosphate(3-) + DNA  (intracellular)
   Genes: MetaCyc_GIW8_1077_MONOMER or MetaCyc_GIW8_915_MONOMER or MetaCyc_GIW8_1031_MONOMER or MetaCyc_GIW8_1314_MONOMER or MetaCyc_GIW8_1706_MONOMER or MetaCyc_GIW8_2144_MONOMER or MetaCyc_GIW8_2166_MONOMER or MetaCyc_GIW8_2205_MONOMER or MetaCyc_GIW8_2447_MONOMER

324. MNXR61655_i, EC 3.1.26.4
   H2O + a RNA-DNA hybrid ⇌ DNA + a nucleoside monophosphate  (intracellular)
   Genes: MetaCyc_GIW8_699_MONOMER or MetaCyc_GIW8_790_MONOMER

325. MNXR36946_i, EC 3.6.1.19
   H2O + ribonucleoside triphosphate ⇌ H(+) + diphosphate(3-) + a nucleoside monophosphate  (intracellular)
   Genes: MetaCyc_GIW8_192_MONOMER

326. MNXR61637_i, EC 3.1.11.6
   H2O + single-stranded DNA ⇌ a single-stranded oligodeoxyribonucleotide + a nucleoside monophosphate  (intracellular)
   Genes: MetaCyc_GIW8_861_MONOMER or MetaCyc_GIW8_862_MONOMER

327. MNXR38001_i, EC 3.1.13.5
   a tRNA precursor with a 5' extension and a short 3' extension ⇌ a tRNA precursor with a 5' extension + a nucleoside monophosphate  (intracellular)

328. MNXR24308_i, EC 3.1.26.5
   a tRNA precursor with a 5' extension ⇌ a single-stranded RNA + an uncharged tRNA  (intracellular)
   Genes: MetaCyc_GIW8_160_MONOMER or MetaCyc_GIW8_2444_MONOMER

329. MNXR19663_i, EC 3.1.26.3
   RNase III mRNA processing substrate ⇌ RNase III processing product mRNA + 2 a single-stranded RNA  (intracellular)
   Genes: MetaCyc_GIW8_160_MONOMER or MetaCyc_GIW8_964_MONOMER

330. MNXR19665_i, EC 3.1.26.5
   a tRNA precursor with a 5' extension and a short 3' extension ⇌ a single-stranded RNA + a tRNA precursor with a short 3' extension  (intracellular)
   Genes: MetaCyc_GIW8_160_MONOMER or MetaCyc_GIW8_2444_MONOMER

331. MNXR24321_i, EC 3.1.26.12
   RNase E mRNA processing substrate ⇌ RNase E processing product mRNA + a single-stranded RNA  (intracellular)
   Genes: MetaCyc_GIW8_160_MONOMER

332. MNXR19661_i, EC 3.1.26.12
   RNase E degradation substrate mRNA ⇌ a single-stranded RNA  (intracellular)
   Genes: MetaCyc_GIW8_160_MONOMER

333. MNXR24322_i, EC 3.1.26.12
   5S rRNA + 2 a single-stranded RNA ⇌ 9S rRNA  (intracellular)
   Genes: MetaCyc_GIW8_160_MONOMER

334. MNXR24323_i, EC 3.1.26.12
   RNase G degradation substrate mRNA ⇌ 2 a single-stranded RNA  (intracellular)
   Genes: MetaCyc_GIW8_160_MONOMER

335. MNXR38002_i, EC 3.1.13.5
   a tRNA precursor with a short 3' extension ⇌ an uncharged tRNA + a nucleoside monophosphate  (intracellular)

336. MNXR38000_i, EC 2.7.7.56
   ribonucleoside diphosphate + an uncharged tRNA ⇌ a tRNA precursor with a short 3' extension + phosphate  (intracellular)
   Genes: MetaCyc_GIW8_191_MONOMER

337. MNXR62054_i, EC 3.6.1.9
   H2O + a dinucleotide (nucleic acid) ⇌ 2 H(+) + 2 a nucleoside monophosphate  (intracellular)
   Genes: MetaCyc_GIW8_1572_MONOMER

338. MNXR36848_i, EC 3.1.13.1
   a nucleoside monophosphate ⇌ RNase II degradation substrate mRNA  (intracellular)
   Genes: MetaCyc_GIW8_160_MONOMER or MetaCyc_GIW8_148_MONOMER

339. MNXR37998_i, EC 3.1.13.1
   a tRNA precursor with a 5' extension and a long 3' trailer ⇌ a tRNA precursor with a 5' extension and a short 3' extension + a nucleoside monophosphate  (intracellular)
   Genes: MetaCyc_GIW8_160_MONOMER or MetaCyc_GIW8_148_MONOMER

340. MNXR24313_i, EC 3.1.26.12
   a polycistronic tRNA precursor ⇌ a tRNA precursor with a 5' extension and a short 3' extension + a polycistronic tRNA precursor  (intracellular)
   Genes: MetaCyc_GIW8_160_MONOMER

341. MNXR37999_i, EC 2.7.7.56
   ribonucleoside diphosphate + a tRNA precursor with a 5' extension ⇌ a tRNA precursor with a 5' extension and a short 3' extension + phosphate  (intracellular)
   Genes: MetaCyc_GIW8_191_MONOMER

342. MNXR24306_i, EC 3.1.26.12
   a polycistronic tRNA precursor ⇌ a polycistronic tRNA precursor + a tRNA precursor with a 5' extension and a long 3' trailer  (intracellular)
   Genes: MetaCyc_GIW8_160_MONOMER

343. MNXR37944_i, EC 3.1.13.1
   a tRNA precursor with a 5' extension and a long 3' trailer ⇌ a tRNA precursor with a 5' extension + a nucleoside monophosphate  (intracellular)
   Genes: MetaCyc_GIW8_148_MONOMER

344. MNXR38004_i, EC 3.1.13.1
   a nucleoside monophosphate ⇌ mutated tRNA  (intracellular)
   Genes: MetaCyc_GIW8_148_MONOMER

345. MNXR20176_i, EC 6.3.4.15
   a biotinylated [BCCP monomer] + diphosphate(3-) + AMP ⇌ a [biotin-carboxyl-carrier protein monomer] + ATP + biotin  (intracellular)
   Genes: MetaCyc_GIW8_2676_MONOMER

346. MNXR63196_i, EC 6.3.4.19
   2 H(+) + diphosphate(3-) + AMP + a [tRNAIle2]-2-lysidine34 ⇌ a [tRNAIle2]-cytidine34 + ATP + L-lysinium(1+)  (intracellular)
   Genes: MetaCyc_GIW8_2322_MONOMER

347. MNXR63935_i, EC 2.5.1.75
   Dimethylallyl diphosphate + polynucleotide ⇌ diphosphate(3-) + a tRNA containing N6-dimethylallyladenosine  (intracellular)
   Genes: MetaCyc_GIW8_804_MONOMER

348. MNXR63932_i, EC 2.7.7.41
   H(+) + a 1,2-diacylglycerol-3-phosphate + CTP(3-) ⇌ diphosphate(3-) + a CDP-2,3,4-saturated-diacylglycerol  (intracellular)
   Genes: MetaCyc_GIW8_29_MONOMER

349. MNXR14612_i, EC 2.7.7.48, 2.7.7.6
   diphosphate(3-) + RNA ⇌ RNA + ribonucleoside triphosphate  (intracellular)
   Genes: MetaCyc_GIW8_2119_MONOMER or MetaCyc_GIW8_2822_MONOMER or MetaCyc_GIW8_2823_MONOMER or MetaCyc_GIW8_3044_MONOMER

350. MNXR61660_i, EC 3.1.27.1, 3.1.27.5
   RNA + H2O ⇌ a 3' phosphooligonucleotide + nucleoside 3'-phosphate  (intracellular)
   Genes: MetaCyc_GIW8_160_MONOMER

351. MNXR17217_i, EC 2.7.7.56, 2.7.7.8
   RNA + ribonucleoside diphosphate ⇌ RNA + phosphate  (intracellular)
   Genes: MetaCyc_GIW8_435_MONOMER or MetaCyc_GIW8_191_MONOMER

352. ATP:nucleoside-diphosphate phosphotransferase (MNXR8314_i), EC 2.7.4.6
   H(+) + ATP + ribonucleoside diphosphate ⇌ ribonucleoside triphosphate + ADP  (intracellular)
   Genes: MetaCyc_GIW8_743_MONOMER

353. MNXR63945_i, EC 3.1.7.2
   H(+) + diphosphate(3-) + GTP ⇌ H(+) + guanosine 3'-diphosphate 5'-triphosphate + H2O  (intracellular)
   Genes: MetaCyc_GIW8_1400_MONOMER

354. CTP:N-acylneuraminate cytidylyltransferase (MNXR57146_i), EC 2.7.7.43
   diphosphate(3-) + CMP-N-acyl-beta-neuraminate ⇌ N-acylneuraminate + CTP(3-)  (intracellular)
   Genes: MetaCyc_GIW8_2297_MONOMER or MetaCyc_GIW8_2730_MONOMER

355. MNXR63849_i, EC 2.7.7.43
   H(+) + diphosphate(3-) + CMP-N-acetyl-beta-neuraminate ⇌ CTP(3-) + N-acetylneuraminate  (intracellular)
   Genes: MetaCyc_GIW8_2730_MONOMER

356. MNXR62044_i, EC 2.5.1.56
   H2O + N-acetyl-alpha-D-mannosamine + phosphoenolpyruvate ⇌ phosphate + N-acetylneuraminate  (intracellular)
   Genes: MetaCyc_GIW8_2296_MONOMER or MetaCyc_GIW8_2732_MONOMER

357. GTP:GTP guanylyltransferase (MNXR8828_i), EC 2.7.7.65
   2 diphosphate(3-) + c-di-GMP(2-) ⇌ 2 GTP  (intracellular)
   Genes: MetaCyc_GIW8_846_MONOMER or MetaCyc_GIW8_910_MONOMER or MetaCyc_GIW8_1199_MONOMER

358. diphosphate phosphohydrolase (MNXR4373_i), EC 3.6.1.1
   H(+) + 2 phosphate ⇌ diphosphate(3-) + H2O  (intracellular)
   Genes: MetaCyc_GIW8_1481_MONOMER

359. MNXR62071_i, EC 2.7.7.19
   ATP + messenger RNA ⇌ diphosphate(3-) + messenger RNA  (intracellular)
   Genes: MetaCyc_GIW8_710_MONOMER

360. MNXR62383_i, EC 2.5.1.-
   Geranylgeranyl diphosphate + 3 Isopentenyl diphosphate ⇌ 3 diphosphate(3-) + all-trans-Heptaprenyl diphosphate  (intracellular)
   Genes: MetaCyc_GIW8_581_MONOMER

361. MNXR24304_i, EC 2.1.3.-
   diphosphate(3-) + AMP + MONOMER0-4166 + phosphate ⇌ carbamoyl phosphate(2-) + EG10487-MONOMER + ATP  (intracellular)
   Genes: MetaCyc_GIW8_3128_MONOMER

362. MNXR61646_i, EC 3.1.21.4, 3.1.21.5
   H2O + DNA ⇌ a double stranded DNA with 5'-terminal phosphate  (intracellular)
   Genes: MetaCyc_GIW8_1566_MONOMER

363. acetyl-phosphate ammonia:thioredoxin disulfide oxidoreductase(glycine-forming) (MNXR8038_i), EC 1.21.4.2
   H(+) + thioredoxin + glycine + phosphate ⇌ thioredoxin disulfide + NH4(+) + H2O + acetyl phosphate(2-)  (intracellular)

364. Cystathionine L-homocysteine-lyase (deaminating) (MNXR14767_i), EC 4.4.1.8
   H2O + cystathionine ⇌ homocysteine zwitterion + NH4(+) + pyruvate  (intracellular)
   Genes: CTHE_RS08070 [Cthe_1559] or CTHE_RS14600 [Cthe_2800]

365. MNXR24109_i, EC 3.5.4.-
   H2O + [tRNAArg2]-adenosine34 ⇌ NH4(+) + [tRNAArg2]-inosine34  (intracellular)
   Genes: MetaCyc_GIW8_2589_MONOMER

366. MNXR24226_i
   H(+) + NH4(+) ⇌ NH4(+)  (intracellular)

367. MNXR62931_i, EC 1.4.3.19
   H(+) + 2-iminoacetate + H2O ⇌ NH4(+) + glyoxylate  (intracellular)

368. MNXR37072_i, EC 4.4.1.-
   H2O + cystine zwitterion ⇌ NH4(+) + pyruvate + 3-disulfanyl-L-alanine zwitterion  (intracellular)
   Genes: MetaCyc_GIW8_1614_MONOMER

369. RXN-14033
   alpha-aminobutyric acid + H2O ⇌ 2-oxobutanoate + NH4(+) + 2 H(+)  (intracellular)
   Genes: MetaCyc_GIW8_1614_MONOMER

370. MNXR5580_i, EC 4.4.1.1
   NH4(+) + 2-oxobutanoate ⇌ L-homoserine zwitterion  (intracellular)
   Genes: MetaCyc_GIW8_1614_MONOMER

371. MNXR61980_i, EC 2.3.1.46
   CoA + O-succinyl-L-homoserinate(1-) ⇌ L-homoserine zwitterion + succinyl-CoA  (intracellular)
   Genes: MetaCyc_GIW8_1901_MONOMER

372. MNXR64155_i, EC 2.8.3.5
   acetoacetate + succinyl-CoA ⇌ succinate(2-) + acetoacetyl-CoA  (intracellular)

373. MNXR61623_i, EC 2.8.3.9
   acetoacetate + butanoyl-CoA ⇌ butyrate + acetoacetyl-CoA  (intracellular)

374. R02508 (MNXR15065_i), EC 2.5.1.48
   H(+) + succinate(2-) + cystathionine ⇌ L-cysteine zwitterion + O-succinyl-L-homoserinate(1-)  (intracellular)
   Genes: CTHE_RS14595 [Cthe_2799]

375. MNXR21031_i
   (5-hydroxyindol-3-yl)acetaldehyde + L-cysteine zwitterion ⇌ 5-hydroxyindole thiazolidine carboxylate + H2O  (intracellular)

376. RXN-14048
   L-cystathionine dizwitterion ⇌ H(+) + 2-aminobut-2-enoate: C4H6NO2 + L-cysteine zwitterion  (intracellular)
   Genes: MetaCyc_GIW8_1614_MONOMER

377. RXN-14049
   L-homoserine zwitterion ⇌ H(+) + 2-aminobut-2-enoate: C4H6NO2 + H2O  (intracellular)
   Genes: MetaCyc_GIW8_1614_MONOMER

378. MNXR52112_i, EC 1.3.5.4
   succinate(2-) + a menaquinone ⇌ a menaquinol + fumarate(2-)  (intracellular)
   Genes: MetaCyc_GIW8_2426_MONOMER

379. MNXR63934_i, EC 1.3.5.3
   protoporphyrinogen(2-) + 3 a menaquinone ⇌ 3 a menaquinol + Protoporphyrin  (intracellular)

380. MNXR52452_i, EC 1.1.5.4
   a menaquinol + oxaloacetate ⇌ a menaquinone + (S)-malate  (intracellular)

381. MNXR22505_i, EC 4.3.2.1
   L-canavanine + fumarate(2-) ⇌ canavaninosuccinate  (intracellular)
   Genes: MetaCyc_GIW8_181_MONOMER

382. MNXR63213_i, EC 2.3.1.174
   CoA + 3-oxoadipyl-CoA(5-) ⇌ acetyl-CoA(4-) + succinyl-CoA  (intracellular)

383. MNXR62028_i, EC 2.3.1.9
   CoA + 2-methylacetoacetyl-CoA(4-) ⇌ acetyl-CoA(4-) + propanoyl-CoA  (intracellular)

384. MNXR61478_i, EC 2.3.3.5
   H2O + oxaloacetate + propanoyl-CoA ⇌ H(+) + CoA + (2S,3S)-2-methylcitrate(3-)  (intracellular)
   Genes: MetaCyc_GIW8_3138_MONOMER

385. MNXR37222_i, EC 2.5.1.61
   4 H(+) + H2O + 4 porphobilinogen(1-) ⇌ 4 H(+) + 4 NH4(+) + hydroxymethylbilane  (intracellular)
   Genes: MetaCyc_GIW8_2615_MONOMER

386. MNXR32575_i, EC 4.2.1.75
   H2O + uroporphyrinogen III(8-) ⇌ hydroxymethylbilane  (intracellular)
   Genes: MetaCyc_GIW8_2616_MONOMER

387. MNXR21402_i
   N-acetylmuramoyl-L-alanyl-D-isoglutaminyl-N-(β-D-asparatyl)-L-lysyl-D-alanine-diphosphoundecaprenyl-N-acetylglucosamine + NH4(+) ⇌ N-acetylmuramoyl-L-alanyl-D-isoglutaminyl-N-(β-D-asparaginyl)-L-lysyl-D-alanine-diphosphoundecaprenyl-N-acetylglucosamine + H2O  (intracellular)

388. MNXR62355_i, EC 2.4.1.129
   H(+) + a peptidoglycan dimer (tetrapeptide) + Undecaprenyl diphosphate ⇌ 2 N-acetylmuramoyl-L-alanyl-D-isoglutaminyl-N-(β-D-asparaginyl)-L-lysyl-D-alanine-diphosphoundecaprenyl-N-acetylglucosamine  (intracellular)
   Genes: MetaCyc_GIW8_91_MONOMER or MetaCyc_GIW8_1012_MONOMER or MetaCyc_GIW8_1046_MONOMER or MetaCyc_GIW8_3158_MONOMER

389. MNXR21404_i
   H(+) + N-acetylmuramoyl-L-alanyl-D-glutamyl-L-lysyl-D-alanine-diphosphoundecaprenyl-N-acetylglucosamine + NH4(+) ⇌ H(+) + N-acetylmuramoyl-L-alanyl-D-isoglutaminyl-L-lysyl-D-alanyl-diphosphoundecaprenyl-N-acetylglucosamine + H2O  (intracellular)

390. MNXR21403_i, EC 6.3.1.12
   H(+) + N-acetylmuramoyl-L-alanyl-D-isoglutaminyl-N-(β-D-asparatyl)-L-lysyl-D-alanine-diphosphoundecaprenyl-N-acetylglucosamine + ADP + phosphate ⇌ N-acetylmuramoyl-L-alanyl-D-isoglutaminyl-L-lysyl-D-alanyl-diphosphoundecaprenyl-N-acetylglucosamine + ATP + D-aspartate(1-)  (intracellular)

391. MNXR37249_i, EC 3.5.4.8
   H2O + 4-aminoimidazole ⇌ 2 H(+) + NH4(+) + 4-imidazolone  (intracellular)

392. MNXR37275_i, EC 3.5.2.-
   H(+) + H2O + 4-imidazolone ⇌ N-formimidoylglycine zwitterion  (intracellular)

393. MNXR61613_i, EC 2.7.3.9
   pyruvate + 3'-phospho-L-histidine ⇌ a [protein]-L-histidine + phosphoenolpyruvate  (intracellular)
   Genes: MetaCyc_GIW8_2834_MONOMER

394. MNXR19579_i, EC 2.7.13.3
   H(+) + a protein N-phospho-L-histidine + ADP ⇌ ATP + a [protein]-L-histidine  (intracellular)
   Genes: MetaCyc_GIW8_263_MONOMER or MetaCyc_GIW8_355_MONOMER or MetaCyc_GIW8_526_MONOMER or MetaCyc_GIW8_1318_MONOMER or MetaCyc_GIW8_2770_MONOMER

395. MNXR22557_i
   pyruvate + hydroxylamine ⇌ H2O + pyruvate oxime  (intracellular)

396. R02961 (MNXR19359_i), EC 2.1.1.72
   H(+) + DNA-6-Methyl-Amino-Purines + S-adenosyl-L-homocysteine ⇌ DNA-Adenines + S-adenosyl-L-methionine  (intracellular)
   Genes: MetaCyc_GIW8_1567_MONOMER or MetaCyc_GIW8_2554_MONOMER

397. R03758 (MNXR731_i), EC 1.1.1.103
   2 H(+) + L-2-amino-3-oxobutanoate ⇌ ammonioacetone + CO(2)  (intracellular)

398. MNXR20554_i, EC 1.2.4.4
   (S)-3-methyl-2-oxovalerate + an [apo BCAA dehydrogenase E2 protein] N6-lipoyl-L-lysine ⇌ [lipoamide acyltransferase] N6-S-[2-methylbutanoyl]dihydrolipoyl-L-lysine + CO(2)  (intracellular)

399. MNXR37192_i, EC 2.3.1.168
   2-methylbutanoyl-CoA + an [apo BCAA dehydrogenase E2 protein] N6-dihydrolipoyl-L-lysine ⇌ [lipoamide acyltransferase] N6-S-[2-methylbutanoyl]dihydrolipoyl-L-lysine + CoA  (intracellular)

400. (S)-3-methyl-2-oxopentanoate:NAD+ 2-oxidoreductase (CoA-methylbutanoylating) (MNXR32040_i), EC 1.2.1.-, 1.2.1.25
   CoA + (S)-3-methyl-2-oxovalerate + NAD(+) ⇌ NADH(2-) + CO(2) + 2-methylbutanoyl-CoA  (intracellular)

401. MNXR36760_i, EC 1.3.8.5
   an oxidized electron-transfer flavoprotein + 2-methylbutanoyl-CoA ⇌ a reduced electron-transfer flavoprotein + 2-methylbut-2-enoyl-CoA  (intracellular)

402. MNXR20413_i, EC 1.3.8.-
   an oxidized electron-transfer flavoprotein + glutaryl-CoA(5-) ⇌ a reduced electron-transfer flavoprotein + trans-glutaconyl-CoA  (intracellular)

403. MNXR20180_i, EC 1.3.8.1
   crotonoyl-CoA(4-) + a reduced electron-transfer flavoprotein ⇌ an oxidized electron-transfer flavoprotein + butanoyl-CoA  (intracellular)

404. MNXR64201_i, EC 4.2.1.17
   H2O + 2-methylbut-2-enoyl-CoA ⇌ 2-methyl-3-hydroxybutyryl-CoA  (intracellular)
   Genes: MetaCyc_GIW8_1603_MONOMER

405. MNXR61443_i, EC 1.1.1.178
   H(+) + NADH(2-) + 2-methylacetoacetyl-CoA(4-) ⇌ 2-methyl-3-hydroxybutyryl-CoA + NAD(+)  (intracellular)
   Genes: MetaCyc_GIW8_967_MONOMER

406. acyl-[acyl-carrier-protein]:NAD+ oxidoreductase (MNXR56671_i), EC 1.3.1.9
   H(+) + NADH(2-) + a trans-2-enoyl-[acyl-carrier protein] ⇌ NAD(+) + acyl-[acyl-carrier protein]  (intracellular)
   Genes: MetaCyc_GIW8_3293_MONOMER

407. MNXR21100_i, EC 1.1.1.1
   H(+) + NADH(2-) + 3-methoxy-4-hydroxyphenylglycolaldehyde ⇌ 3-methoxy-4-hydroxyphenylglycol + NAD(+)  (intracellular)
   Genes: MetaCyc_GIW8_440_MONOMER

408. MNXR22914_i, EC 1.1.1.1
   H(+) + NADH(2-) + 3-methylthiopropanal ⇌ 3-methylthiopropanol + NAD(+)  (intracellular)
   Genes: MetaCyc_GIW8_440_MONOMER

409. Secondary_alcohol:NAD+ oxidoreductase (MNXR8926_i), EC 1.1.1.1, 1.1.1.-
   H(+) + NADH(2-) + ketone ⇌ a secondary alcohol + NAD(+)  (intracellular)
   Genes: MetaCyc_GIW8_440_MONOMER

410. RXN66-478
   phytol + NAD(+) ⇌ phytenal: C20H38O + NADH(2-) + H(+)  (intracellular)
   Genes: MetaCyc_GIW8_440_MONOMER

411. 3-Methylbutanol:NAD(P) oxidoreductase (MNXR16261_i), EC 1.1.1.1, 1.1.1.265
   H(+) + NADH(2-) + 3-methylbutanal ⇌ isoamylol + NAD(+)  (intracellular)
   Genes: MetaCyc_GIW8_440_MONOMER

412. MNXR22689_i, EC 1.1.1.1
   H(+) + NADH(2-) + 3-indoleglycolaldehyde ⇌ NAD(+) + indole-3-glycol  (intracellular)
   Genes: MetaCyc_GIW8_440_MONOMER

413. MNXR62024_i, EC 1.3.8.-
   H(+) + isobutyryl-CoA + FAD ⇌ H(+) + FADH2 + methylacrylyl-CoA  (intracellular)

414. MNXR62029_i, EC 4.2.1.17
   H2O + methylacrylyl-CoA ⇌ 3-hydroxy-2-methylpropanoyl-CoA(4-)  (intracellular)
   Genes: MetaCyc_GIW8_1603_MONOMER

415. 3-Hydroxy-2-methylpropanoyl-CoA hydrolase (MNXR5724_i), EC 3.1.2.4
   H(+) + CoA + 3-hydroxy-2-isobutyrate ⇌ 3-hydroxy-2-methylpropanoyl-CoA(4-) + H2O  (intracellular)
   Genes: MetaCyc_GIW8_1603_MONOMER

416. MNXR22215_i
   2 Fe(2+) + 2 dioxygen ⇌ 2 Fe(3+) + 2 superoxide  (intracellular)

417. MNXR62621_i
   H(+) + Fe(2+) + hydrogen peroxide ⇌ Fe(3+) + H2O + hydroxyl  (intracellular)

418. MNXR62372_i
   H(+) + 8-oxo-dGTP ⇌ dGTP(3-) + hydroxyl  (intracellular)

419. MNXR62371_i
   H(+) + 8-oxo-GTP ⇌ GTP + hydroxyl  (intracellular)

420. MNXR24366_i
   H2O + dGTP(3-) + an oxidized flavodoxin ⇌ a reduced flavodoxin + GTP  (intracellular)

421. MNXR22261_i, EC 1.4.3.19
   H(+) + 2-iminoacetate + hydrogen peroxide ⇌ glycine + dioxygen  (intracellular)

422. MNXR5047_i, EC 3.1.3.2
   H2O + thiamine(1+) monophosphate(2-) ⇌ thiamine(1+) + phosphate  (intracellular)
   Genes: MetaCyc_GIW8_859_MONOMER

423. MNXR57101_i, EC 2.7.6.2
   H(+) + AMP + Thiamine diphosphate ⇌ ATP + thiamine(1+)  (intracellular)
   Genes: MetaCyc_GIW8_595_MONOMER

424. MNXR444_i, EC 4.2.1.3
   H2O + cis-aconitate(3-) ⇌ D-threo-isocitrate(3-)  (intracellular)
   Genes: MetaCyc_GIW8_3282_MONOMER

425. RXN-14047
   citrate ⇌ D-threo-isocitrate(3-)  (intracellular)
   Genes: MetaCyc_GIW8_3282_MONOMER

426. MNXR36842_i, EC 3.1.1.72
   H2O + acetylxylan ⇌ acetate + xylan  (intracellular)
   Genes: MetaCyc_GIW8_3173_MONOMER

427. MNXR23192_i
   H(+) + HSO(3)(-) ⇌ HSO(3)(-)  (intracellular)

428. MNXR22800_i
   2 a biotinylated [BCCP monomer] ⇌ a biotinylated [BCCP dimer]  (intracellular)

429. phosphate-monoester phosphohydrolase (MNXR56440_i), EC 3.1.3.1, 3.1.3.2
   a primary alcohol + phosphate ⇌ phosphate monoester (0) + H2O  (intracellular)
   Genes: MetaCyc_GIW8_859_MONOMER

430. citrate hydroxymutase (MNXR30608_i), EC 4.2.1.3
   isocitrate(3-) ⇌ citrate  (intracellular)
   Genes: CTHE_RS16500 [Cthe_3158]

431. 3-isopropylmalate dehydratase (MNXR6217_i), EC 4.2.1.33
   (2S)-2-isopropylmalate(2-) ⇌ (2R,3S)-3-isopropylmalate(2-)  (intracellular)
   Genes: leuC [Cthe_2211] or leuD [Cthe_2210] or MetaCyc_GIW8_2277_MONOMER or MetaCyc_GIW8_2278_MONOMER

432. MNXR61838_i, EC 5.99.1.3
   ATP + double-stranded DNA ⇌ a negatively supercoiled DNA + ADP + phosphate  (intracellular)
   Genes: MetaCyc_GIW8_316_MONOMER or MetaCyc_GIW8_315_MONOMER or MetaCyc_GIW8_2436_MONOMER or MetaCyc_GIW8_2451_MONOMER

433. MNXR20040_i, EC 5.99.1.2
   a negatively supercoiled DNA ⇌ a relaxed DNA  (intracellular)
   Genes: MetaCyc_GIW8_316_MONOMER or MetaCyc_GIW8_477_MONOMER

434. MNXR63871_i
   ADP + single-stranded DNA + phosphate ⇌ a supercoiled duplex DNA + ATP  (intracellular)
   Genes: MetaCyc_GIW8_211_MONOMER or MetaCyc_GIW8_1003_MONOMER or MetaCyc_GIW8_1328_MONOMER or MetaCyc_GIW8_2983_MONOMER

435. MNXR24206_i, EC 2.7.7.-
   an insertion sequence element IS30 ⇌ an insertion sequence IS30 with integrated transposon  (intracellular)
   Genes: MetaCyc_GIW8_2066_MONOMER or MetaCyc_GIW8_2266_MONOMER or MetaCyc_GIW8_2362_MONOMER or MetaCyc_GIW8_2934_MONOMER